Citrate cycle (TCA cycle) in Companilactobacillus alimentarius
Subsystem of Lactobacillus alimentarius DSM 20249 (Tjmoutinho/Lactobacillus), a genome-scale metabolic model of Companilactobacillus alimentarius. It holds 3 reactions and 2 genes.
The model file names no subsystems; reactions are grouped by the subsystem or pathway that their identifiers have in BiGG, VMH, KEGG or MetaCyc, so a group may be only a fragment of its pathway.

reaction | equation | compartment | EC | gene rule | PMID
rxn00799_c: (S)-malate hydro-lyase (fumarate-forming) | L-Malate <=> H2O + Fumarate | cytosol | 4.2.1.2 | 1423720_._3_._peg_._718 | -
rxn02376_c: 3-Carboxy-1-hydroxypropyl-ThPP:lipoamde | Lipoamide + 3-Carboxy-1-hydroxypropyl-ThPP <=> TPP + S-Succinyldihydrolipoamide | cytosol | 1.2.4.2 | 1423720_._3_._peg_._72 | -
rxn00441_c: 2-Oxoglutarate:Thiamin diphosphate 2-oxidoreductase(decarboxylating | 2-Oxoglutarate + TPP + H+ => CO2 + 3-Carboxy-1-hydroxypropyl-ThPP | cytosol | 1.2.4.2 | 1423720_._3_._peg_._72 | -

Genes: 1423720_._3_._peg_._72, 1423720_._3_._peg_._718